# Nitrogen cycle - Tunturiibacter psychrotolerans
KEGG pathway tpsc01310
Organism: Tunturiibacter psychrotolerans (Prokaryotes > Bacteria > Acidobacteriota > Tunturiibacter)
Projected from a reference pathway through KEGG orthologs, so not all of it need apply to this organism.
Only part of this genome's gene assignments is listed here.
Class: Pathway map

Reactions:
* Nitrite => Ammonia. Ammonia + 2 H2O + 6 Oxidized ferredoxin <=> Nitrite + 6 Reduced ferredoxin + 6 H+ (R00790, EC 1.7.7.1). Catalysed by ferredoxin-nitrite reductase: cobG (RBB77_05820).
